One subsystem of Lactobacillus reuteri strain LTH5448 (Tjmoutinho/Lactobacillus), a genome-scale metabolic model of Limosilactobacillus reuteri: 8 reactions and 11 genes.
The model file names no subsystems; reactions are grouped by the subsystem or pathway that their identifiers have in BiGG, VMH, KEGG or MetaCyc, so a group may be only a fragment of its pathway.

1. (S)-2-Methyl-3-oxopropanoyl-CoA:pyruvate carboxyltransferase, EC 2.1.3.1
   Pyruvate + D-methylmalonyl-CoA <-> Oxaloacetate + Propionyl-CoA  (cytosol)
   Genes: 1598__SBML_DOT]SBML_DOT__peg_._884

2. Malonyl-CoA:pyruvate carboxytransferase, EC 2.1.3.1
   Pyruvate + Malonyl-CoA <-> Acetyl-CoA + Oxaloacetate  (cytosol)
   Genes: 1598__SBML_DOT]SBML_DOT__peg_._884

3. propanoyl-CoA:phosphate propanoyltransferase, EC 2.3.1.-, 2.3.1.222, 2.3.1.8
   Phosphate + Propionyl-CoA <-> CoA + Propionyl phosphate  (cytosol)
   Genes: 1598__SBML_DOT]SBML_DOT__peg_._250

4. ATP:propanoate phosphotransferase, EC 2.7.2.1, 2.7.2.15
   ATP + Propionate <-> ADP + Propionyl phosphate  (cytosol)
   Genes: 1598__SBML_DOT]SBML_DOT__peg_._609

5. 3-oxopropanoate:NADP+ oxidoreductase (CoA-malonylating), EC 1.2.1.-, 1.2.1.18, 1.2.1.75
   NADP + CoA + 3-Oxopropanoate <-> NADPH + H+ + Malonyl-CoA  (cytosol)
   Genes: 1598__SBML_DOT]SBML_DOT__peg_._1978

6. Propane-1,3-diol:NAD+ 1-oxidoreductase, EC 1.1.1.1, 1.1.1.202
   NADH + H+ + Propanal <-> NAD + Optal  (cytosol)
   Genes: 1598__SBML_DOT]SBML_DOT__peg_._1158

7. 2-Hydroxybutyrate:NAD+ oxidoreductase, EC 1.1.1.27
   NAD + 2-Hydroxybutyrate <-> NADH + H+ + 2-Oxobutyrate  (cytosol)
   Genes: 1598__SBML_DOT]SBML_DOT__peg_._1292 or 1598__SBML_DOT]SBML_DOT__peg_._1367 or 1598__SBML_DOT]SBML_DOT__peg_._1665 or 1598__SBML_DOT]SBML_DOT__peg_._1880 or 1598__SBML_DOT]SBML_DOT__peg_._554 or 1598__SBML_DOT]SBML_DOT__peg_._950

8. propanoyl-CoA:formate C-propanoyltransferase, EC 2.3.1.-, 2.3.1.54
   CoA + 2-Oxobutyrate -> Formate + Propionyl-CoA  (cytosol)

Subsystem: Propanoate metabolism